Cysteine Metabolism in an organism or community that the file does not name
Subsystem of model (lasillje/MSC-Thermo), a genome-scale metabolic model of an organism or community that the file does not name. It holds 7 reactions.
The model file names no subsystems; reactions are grouped by the subsystem or pathway that their identifiers have in BiGG, VMH, KEGG or MetaCyc, so a group may be only a fragment of its pathway.

1. Sulfate adenyltransferase (SADT2), EC 2.7.7.4
   ATP C10H12N5O13P3 + GTP C10H12N5O14P3 + H2O + Sulfate → Adenosine 5'-phosphosulfate + GDP C10H12N5O11P2 + Phosphate + Diphosphate + 0.88946 H+  (cytosol)

2. Adenylyl-sulfate kinase (ADSK), EC 2.7.1.25
   Adenosine 5'-phosphosulfate + ATP C10H12N5O13P3 → ADP C10H12N5O10P2 + 3'-Phosphoadenylyl sulfate + H+  (cytosol)

3. Phosphoadenylyl-sulfate reductase (thioredoxin) (PAPSR), EC 1.8.4.8
   3'-Phosphoadenylyl sulfate + Reduced thioredoxin → Adenosine 3',5'-bisphosphate + Sulfite + Oxidized thioredoxin + 2.43719 H+  (cytosol)

4. 3',5'-bisphosphate nucleotidase (BPNT), EC 3.1.3.7, 3.1.3.97
   H2O + Adenosine 3',5'-bisphosphate → AMP C10H12N5O7P + Phosphate  (cytosol)

5. Sulfite reductase (NADPH2) (SULR), EC 1.8.1.2
   3 NADPH + Sulfite + 4 H+ → 3 H2O + Hydrogen sulfide + 3 NADP+  (cytosol)

6. Cysteine synthase (CYSS), EC 2.5.1.47, 2.5.1.65
   O-Acetyl-L-serine + Hydrogen sulfide + 0.161354 H+ ⇌ Acetate + cys-L  (cytosol)

7. Serine O-acetyltransferase (SERAT), EC 2.3.1.30
   Acetyl-CoA + ser-L ⇌ O-Acetyl-L-serine + CoA + 0.127407 H+  (cytosol)